Reactions with no subsystem in Saccharomyces cerevisiae S288C (part 29 of 121)
Subsystem of pcSecYeast_NG (edkerk/pcSecYeastSpecies), a genome-scale metabolic model of Saccharomyces cerevisiae S288C. It holds 21536 reactions and 874 genes.

6144. YDR376W Misfolding
   YDR376W_misfolding => YDR376W_subunit  (mitochondrion)

6145. YDR377W folding into m
   YDR377W_peptide => YDR377W_folding  (mitochondrion)

6146. YDR377W Misfolding
   YDR377W_folding => YDR377W_misfolding  (mitochondrion)

6147. YDR377W Misfolding
   YDR377W_misfolding => YDR377W_subunit  (mitochondrion)

6148. YDR384C ERAD misfold sec Kar2p complex
   7 H2O + 7 ATP + YDR384C => 7 H+ + 7 phosphate + 7 ADP + YDR384C_misf  (endoplasmic reticulum)

6149. YDR384C_ERAD2B
   YDR384C_misf => YDR384C_misf_G1  (endoplasmic reticulum)

6150. YDR384C_ER no real function3
   YDR384C_misf_G1 => YDR384C_misf_G2  (endoplasmic reticulum)

6151. YDR384C_ER no real function4
   YDR384C_misf_G2 => YDR384C_misf_G3  (endoplasmic reticulum)

6152. YDR384C_GPImisfoldII
   YDR384C_misf_G3 => YDR384C_misf_G4  (endoplasmic reticulum)

6153. YDR384C_Survaliancecplx formation of misfoled protein_Yos9p_Hrd3p_Hrd1p_Usa1p_Der1p
   YDR384C_misf_G4 => YDR384C_misf_G5  (endoplasmic reticulum)

6154. YDR384C_cycle_accumulation
   YDR384C_misf => YDR384C_misf2  (endoplasmic reticulum)

6155. YDR384C cycle accumulation sec acc kar2p complex
   70 H2O + 70 ATP + YDR384C_misf2 => 70 H+ + 70 phosphate + 70 ADP + YDR384C_misfolding_acc  (endoplasmic reticulum)

6156. YDR384C ERAD sec Dsk2p Rad23p Uba1p complex
   YDR384C_misf_G6 => YDR384C_misfolding  (cytoplasm)

6157. YDR384C_degradation_misfolding_c
   YDR384C_misfolding => YDR384C_subunit  (cytoplasm)

6158. r_YDR384C_subunit_degradation
   357 H2O + 357 ATP + YDR384C_subunit => 357 H+ + 357 phosphate + 7 L-glutamate + 9 L-methionine + 16 L-alanine + 6 L-glutamine + 357 ADP + 13 L-aspartate + 28 L-glycine + 7 L-arginine + 16 L-asparagine + 25 L-serine + 9 L-cysteine + 2 L-histidine + 13 L-isoleucine + 10 L-proline + 21 L-threonine + 5 L-tryptophan + 11 L-tyrosine + 38 L-leucine + 5 L-lysine + 22 L-phenylalanine + 13 L-valine  (cytoplasm)

6159. YDR384C_COPII_TransM_ERGL1B_sec_Sec12p_Sar1p_Sec23p_Sec24p_Bet1p_Bos1p_complex Pre budding complex forming for soluble proteins
   H2O + GTP + YDR384C => H+ + phosphate + GDP + YDR384C_COP_coated  (endoplasmic reticulum)

6160. YDR384C Mature
   YDR384C => YDR384C_mature  (Golgi)

6161. YDR387C ERAD misfold sec Kar2p complex
   14 H2O + 14 ATP + YDR387C => 14 H+ + 14 phosphate + 14 ADP + YDR387C_misf  (endoplasmic reticulum)

6162. YDR387C_ERAD2B
   YDR387C_misf => YDR387C_misf_G1  (endoplasmic reticulum)

6163. YDR387C_ER no real function3
   YDR387C_misf_G1 => YDR387C_misf_G2  (endoplasmic reticulum)

6164. YDR387C_ER no real function4
   YDR387C_misf_G2 => YDR387C_misf_G3  (endoplasmic reticulum)

6165. YDR387C_GPImisfoldII
   YDR387C_misf_G3 => YDR387C_misf_G4  (endoplasmic reticulum)

6166. YDR387C_Survaliancecplx formation of misfoled protein_Yos9p_Hrd3p_Hrd1p_Usa1p_Der1p
   YDR387C_misf_G4 => YDR387C_misf_G5  (endoplasmic reticulum)

6167. YDR387C_cycle_accumulation
   YDR387C_misf => YDR387C_misf2  (endoplasmic reticulum)

6168. YDR387C cycle accumulation sec acc kar2p complex
   140 H2O + 140 ATP + YDR387C_misf2 => 140 H+ + 140 phosphate + 140 ADP + YDR387C_misfolding_acc  (endoplasmic reticulum)

6169. YDR387C ERAD sec Dsk2p Rad23p Uba1p complex
   YDR387C_misf_G6 => YDR387C_misfolding  (cytoplasm)

6170. YDR387C_degradation_misfolding_c
   YDR387C_misfolding => YDR387C_subunit  (cytoplasm)

6171. r_YDR387C_subunit_degradation
   721 H2O + 721 ATP + YDR387C_subunit => 721 H+ + 721 phosphate + 18 L-glutamate + 18 L-methionine + 40 L-alanine + 11 L-glutamine + 721 ADP + 20 L-aspartate + 32 L-glycine + 27 L-arginine + 21 L-asparagine + 59 L-serine + 10 L-cysteine + 5 L-histidine + 53 L-isoleucine + 21 L-proline + 39 L-threonine + 6 L-tryptophan + 23 L-tyrosine + 68 L-leucine + 15 L-lysine + 35 L-phenylalanine + 35 L-valine  (cytoplasm)

6172. YDR387C_COPII_TransM_ERGL1B_sec_Sec12p_Sar1p_Sec23p_Sec24p_Bet1p_Bos1p_complex Pre budding complex forming for soluble proteins
   H2O + GTP + YDR387C => H+ + phosphate + GDP + YDR387C_COP_coated  (endoplasmic reticulum)

6173. YDR387C Mature
   YDR387C => YDR387C_mature  (Golgi)

6174. YDR408C folding into n
   YDR408C_peptide => YDR408C_folding  (nucleus)

6175. YDR408C Misfolding
   YDR408C_folding => YDR408C_misfolding  (nucleus)

6176. YDR408C Misfolding
   YDR408C_misfolding => YDR408C_subunit  (nucleus)

6177. YDR437W_GPI_the luminal part of the protein is attached to a GPI anchor via a phosphoethanolaminethe luminal part of the protein is attached to a GPI anchor via a phosphoethanolamine_GPIR_complex
   6-O-2-O-((2-aminoethyl)phosphoryl)-alpha-D-mannosyl-(1-2)-{alpha-D-mannosyl-2-O-((2-aminoethyl)phosphoryl)-(1-2)-alpha-D-mannosyl-(1-6)-2-O-((2-aminoethyl)phosphoryl)-alpha-D-mannosyl-(1-4)-alpha-D-glucosaminyl}-O-acyl-1-phosphatidyl-1D-myo-inositol + YDR437W => H2O + YDR437W_GPI_G1  (endoplasmic reticulum)

6178. YDR437W_GPI_removal of the unsaturated acyl chain at the sn-2 position of diacylglycerol to form lyso-GPI_Per1p
   H2O + YDR437W_GPI_G2 => oleate + YDR437W_GPI_G3  (endoplasmic reticulum)

6179. YDR437W_GPI_C26 saturated acyl chain is transferred to the sn-2 position_Gup1p
   hexacosanoyl-CoA + YDR437W_GPI_G3 => H+ + CoA + YDR437W_GPI_G4  (endoplasmic reticulum)

6180. YDR437W GPI G6 ERAD sec Dsk2p Rad23p Uba1p complex
   YDR437W_GPI_G6_misf_G6 => YDR437W_misfolding  (cytoplasm)

6181. YDR437W_degradation_misfolding_c
   YDR437W_misfolding => YDR437W_subunit  (cytoplasm)

6182. r_YDR437W_subunit_degradation
   154 H2O + 154 ATP + YDR437W_subunit => 154 H+ + 154 phosphate + 5 L-glutamate + 6 L-methionine + 5 L-alanine + 4 L-glutamine + 154 ADP + 11 L-aspartate + 6 L-glycine + 2 L-arginine + 3 L-asparagine + 9 L-serine + 2 L-cysteine + L-histidine + 11 L-isoleucine + 6 L-proline + 11 L-threonine + 3 L-tryptophan + 5 L-tyrosine + 18 L-leucine + 4 L-lysine + 4 L-phenylalanine + 4 L-valine  (cytoplasm)

6183. YDR437W_GPI_G6 Mature
   YDR437W_GPI_G6 => YDR437W_GPI_G6_mature  (Golgi)

6184. YDR440W folding into n
   YDR440W_peptide => YDR440W_folding  (nucleus)

6185. YDR440W Misfolding
   YDR440W_folding => YDR440W_misfolding  (nucleus)

6186. YDR440W Misfolding
   YDR440W_misfolding => YDR440W_subunit  (nucleus)

6187. YDR452W_degradation_misfolding_c
   YDR452W_misfolding => YDR452W_subunit  (cytoplasm)

6188. r_YDR452W_subunit_degradation
   848 H2O + 848 ATP + YDR452W_subunit => 848 H+ + 848 phosphate + 55 L-glutamate + 18 L-methionine + 26 L-alanine + 16 L-glutamine + 848 ADP + 49 L-aspartate + 32 L-glycine + 31 L-arginine + 38 L-asparagine + 41 L-serine + 5 L-cysteine + 13 L-histidine + 43 L-isoleucine + 31 L-proline + 30 L-threonine + 11 L-tryptophan + 27 L-tyrosine + 51 L-leucine + 64 L-lysine + 35 L-phenylalanine + 38 L-valine  (cytoplasm)

6189. YDR452W M8 GLNG Golgi N linked glycosylation I sec ManI complex
   9 H2O + YDR452W_M8 => 9 D-mannose + YDR452W_M8_M5  (Golgi)

6190. YDR452W M8 GLNG Golgi N linked glycosylation II sec ManII complex
   3 H2O + YDR452W_M8_M5 => 3 D-mannose + YDR452W_M8_M3  (Golgi)

6191. YDR452W M8 GLNG Golgi N linked glycosylation III sec GnTI complex
   3 UDP-N-acetyl-alpha-D-glucosamine + YDR452W_M8_M3 => 3 H+ + 3 UDP + YDR452W_M8_GNG_M3GNA3  (Golgi)

6192. YDR452W M8 GLNG Golgi N linked glycosylation II sec GnTII complex
   3 UDP-N-acetyl-alpha-D-glucosamine + YDR452W_M8_GNG_M3GNA3 => 3 H+ + 3 UDP + YDR452W_M8_GNG_M3GNA4  (Golgi)

6193. YDR452W M8 GLNG Golgi N linked glycosylation II sec GalT complex
   6 UDP-D-galactose + YDR452W_M8_GNG_M3GNA4 => 6 UDP + YDR452W_M8_GNG_M3GNA4G2  (Golgi)

6194. YDR452W M8 GLNG Golgi N linked glycosylation II sec SiaT complex
   6 CMP-N-acetylneuraminate + YDR452W_M8_GNG_M3GNA4G2 => 6 CMP + YDR452W_M8_GNG_M3GNA4G2S2  (Golgi)

6195. YDR452W_M8_GNG_M3GNA4G2S2 Mature
   YDR452W_M8_GNG_M3GNA4G2S2 => YDR452W_M8_GNG_M3GNA4G2S2_mature  (Golgi)

6196. YDR453C_DSB_PDI_BIP_NEFS_complex Formation of folding complex with Kar2ATP and disulfide bond formation
   4.925 H2O + 4.925 ATP + YDR453C => 4.925 H+ + 4.925 phosphate + 4.925 ADP + YDR453C_Kar2ATPcplx  (endoplasmic reticulum)

6197. YDR453C DSB ERAD sec Dsk2p Rad23p Uba1p complex
   YDR453C_DSB_misf_G6 => YDR453C_misfolding  (cytoplasm)

6198. YDR453C_degradation_misfolding_c
   YDR453C_misfolding => YDR453C_subunit  (cytoplasm)

6199. r_YDR453C_subunit_degradation
   254 H2O + 254 ATP + YDR453C_subunit => 254 H+ + 254 phosphate + 12 L-glutamate + 2 L-methionine + 17 L-alanine + 5 L-glutamine + 254 ADP + 12 L-aspartate + 14 L-glycine + 6 L-arginine + 10 L-asparagine + 10 L-serine + 2 L-cysteine + 2 L-histidine + 12 L-isoleucine + 11 L-proline + 9 L-threonine + 3 L-tryptophan + 5 L-tyrosine + 18 L-leucine + 18 L-lysine + 11 L-phenylalanine + 18 L-valine  (cytoplasm)

6200. YDR453C_DSB Mature
   YDR453C_DSB => YDR453C_DSB_mature  (Golgi)

6201. YDR454C folding into n
   YDR454C_peptide => YDR454C_folding  (nucleus)

6202. YDR454C Misfolding
   YDR454C_folding => YDR454C_misfolding  (nucleus)

6203. YDR454C Misfolding
   YDR454C_misfolding => YDR454C_subunit  (nucleus)

6204. YDR456W_degradation_misfolding_c
   YDR456W_misfolding => YDR456W_subunit  (cytoplasm)

6205. r_YDR456W_subunit_degradation
   795 H2O + 795 ATP + YDR456W_subunit => 795 H+ + 795 phosphate + 26 L-glutamate + 16 L-methionine + 34 L-alanine + 19 L-glutamine + 795 ADP + 33 L-aspartate + 38 L-glycine + 16 L-arginine + 34 L-asparagine + 59 L-serine + 7 L-cysteine + 8 L-histidine + 62 L-isoleucine + 28 L-proline + 36 L-threonine + 7 L-tryptophan + 23 L-tyrosine + 71 L-leucine + 15 L-lysine + 40 L-phenylalanine + 41 L-valine  (cytoplasm)

6206. YDR456W M8 GLNG Golgi N linked glycosylation I sec ManI complex
   12 H2O + YDR456W_M8 => 12 D-mannose + YDR456W_M8_M5  (Golgi)

6207. YDR456W M8 GLNG Golgi N linked glycosylation II sec ManII complex
   4 H2O + YDR456W_M8_M5 => 4 D-mannose + YDR456W_M8_M3  (Golgi)

6208. YDR456W M8 GLNG Golgi N linked glycosylation III sec GnTI complex
   4 UDP-N-acetyl-alpha-D-glucosamine + YDR456W_M8_M3 => 4 H+ + 4 UDP + YDR456W_M8_GNG_M3GNA3  (Golgi)

6209. YDR456W M8 GLNG Golgi N linked glycosylation II sec GnTII complex
   4 UDP-N-acetyl-alpha-D-glucosamine + YDR456W_M8_GNG_M3GNA3 => 4 H+ + 4 UDP + YDR456W_M8_GNG_M3GNA4  (Golgi)

6210. YDR456W M8 GLNG Golgi N linked glycosylation II sec GalT complex
   8 UDP-D-galactose + YDR456W_M8_GNG_M3GNA4 => 8 UDP + YDR456W_M8_GNG_M3GNA4G2  (Golgi)

6211. YDR456W M8 GLNG Golgi N linked glycosylation II sec SiaT complex
   8 CMP-N-acetylneuraminate + YDR456W_M8_GNG_M3GNA4G2 => 8 CMP + YDR456W_M8_GNG_M3GNA4G2S2  (Golgi)

6212. YDR456W_M8_GNG_M3GNA4G2S2 Mature
   YDR456W_M8_GNG_M3GNA4G2S2 => YDR456W_M8_GNG_M3GNA4G2S2_mature  (Golgi)

6213. YDR481C_degradation_misfolding_c
   YDR481C_misfolding => YDR481C_subunit  (cytoplasm)

6214. r_YDR481C_subunit_degradation
   735 H2O + 735 ATP + YDR481C_subunit => 735 H+ + 735 phosphate + 36 L-glutamate + 8 L-methionine + 43 L-alanine + 20 L-glutamine + 735 ADP + 44 L-aspartate + 37 L-glycine + 24 L-arginine + 27 L-asparagine + 49 L-serine + 3 L-cysteine + 26 L-histidine + 25 L-isoleucine + 18 L-proline + 35 L-threonine + 5 L-tryptophan + 20 L-tyrosine + 54 L-leucine + 28 L-lysine + 25 L-phenylalanine + 40 L-valine  (cytoplasm)

6215. YDR481C M8 GLNG Golgi N linked glycosylation I sec ManI complex
   6 H2O + YDR481C_M8 => 6 D-mannose + YDR481C_M8_M5  (Golgi)

6216. YDR481C M8 GLNG Golgi N linked glycosylation II sec ManII complex
   2 H2O + YDR481C_M8_M5 => 2 D-mannose + YDR481C_M8_M3  (Golgi)

6217. YDR481C M8 GLNG Golgi N linked glycosylation III sec GnTI complex
   2 UDP-N-acetyl-alpha-D-glucosamine + YDR481C_M8_M3 => 2 H+ + 2 UDP + YDR481C_M8_GNG_M3GNA3  (Golgi)

6218. YDR481C M8 GLNG Golgi N linked glycosylation II sec GnTII complex
   2 UDP-N-acetyl-alpha-D-glucosamine + YDR481C_M8_GNG_M3GNA3 => 2 H+ + 2 UDP + YDR481C_M8_GNG_M3GNA4  (Golgi)

6219. YDR481C M8 GLNG Golgi N linked glycosylation II sec GalT complex
   4 UDP-D-galactose + YDR481C_M8_GNG_M3GNA4 => 4 UDP + YDR481C_M8_GNG_M3GNA4G2  (Golgi)

6220. YDR481C M8 GLNG Golgi N linked glycosylation II sec SiaT complex
   4 CMP-N-acetylneuraminate + YDR481C_M8_GNG_M3GNA4G2 => 4 CMP + YDR481C_M8_GNG_M3GNA4G2S2  (Golgi)

6221. YDR481C_M8_GNG_M3GNA4G2S2 Mature
   YDR481C_M8_GNG_M3GNA4G2S2 => YDR481C_M8_GNG_M3GNA4G2S2_mature  (Golgi)

6222. YDR483W_degradation_misfolding_c
   YDR483W_misfolding => YDR483W_subunit  (cytoplasm)

6223. r_YDR483W_subunit_degradation
   547 H2O + 547 ATP + YDR483W_subunit => 547 H+ + 547 phosphate + 38 L-glutamate + 7 L-methionine + 29 L-alanine + 13 L-glutamine + 547 ADP + 26 L-aspartate + 17 L-glycine + 11 L-arginine + 27 L-asparagine + 33 L-serine + 8 L-cysteine + 10 L-histidine + 21 L-isoleucine + 20 L-proline + 19 L-threonine + 12 L-tryptophan + 28 L-tyrosine + 28 L-leucine + 35 L-lysine + 24 L-phenylalanine + 16 L-valine  (cytoplasm)

6224. YDR483W M8 GLNG Golgi N linked glycosylation I sec ManI complex
   3 H2O + YDR483W_M8 => 3 D-mannose + YDR483W_M8_M5  (Golgi)

6225. YDR483W M8 GLNG Golgi N linked glycosylation II sec ManII complex
   H2O + YDR483W_M8_M5 => D-mannose + YDR483W_M8_M3  (Golgi)

6226. YDR483W M8 GLNG Golgi N linked glycosylation III sec GnTI complex
   UDP-N-acetyl-alpha-D-glucosamine + YDR483W_M8_M3 => H+ + UDP + YDR483W_M8_GNG_M3GNA3  (Golgi)

6227. YDR483W M8 GLNG Golgi N linked glycosylation II sec GnTII complex
   UDP-N-acetyl-alpha-D-glucosamine + YDR483W_M8_GNG_M3GNA3 => H+ + UDP + YDR483W_M8_GNG_M3GNA4  (Golgi)

6228. YDR483W M8 GLNG Golgi N linked glycosylation II sec GalT complex
   2 UDP-D-galactose + YDR483W_M8_GNG_M3GNA4 => 2 UDP + YDR483W_M8_GNG_M3GNA4G2  (Golgi)

6229. YDR483W M8 GLNG Golgi N linked glycosylation II sec SiaT complex
   2 CMP-N-acetylneuraminate + YDR483W_M8_GNG_M3GNA4G2 => 2 CMP + YDR483W_M8_GNG_M3GNA4G2S2  (Golgi)

6230. YDR483W_M8_GNG_M3GNA4G2S2 Mature
   YDR483W_M8_GNG_M3GNA4G2S2 => YDR483W_M8_GNG_M3GNA4G2S2_mature  (Golgi)

6231. YDR487C folding into m
   YDR487C_peptide => YDR487C_folding  (mitochondrion)

6232. YDR487C Misfolding
   YDR487C_folding => YDR487C_misfolding  (mitochondrion)

6233. YDR487C Misfolding
   YDR487C_misfolding => YDR487C_subunit  (mitochondrion)

6234. YDR497C_degradation_misfolding_c
   YDR497C_misfolding => YDR497C_subunit  (cytoplasm)

6235. r_YDR497C_subunit_degradation
   759 H2O + 759 ATP + YDR497C_subunit => 759 H+ + 759 phosphate + 27 L-glutamate + 14 L-methionine + 44 L-alanine + 20 L-glutamine + 759 ADP + 20 L-aspartate + 51 L-glycine + 19 L-arginine + 21 L-asparagine + 49 L-serine + 9 L-cysteine + 8 L-histidine + 60 L-isoleucine + 19 L-proline + 44 L-threonine + 8 L-tryptophan + 15 L-tyrosine + 53 L-leucine + 24 L-lysine + 37 L-phenylalanine + 43 L-valine  (cytoplasm)

6236. YDR497C M8 GLNG Golgi N linked glycosylation I sec ManI complex
   3 H2O + YDR497C_M8 => 3 D-mannose + YDR497C_M8_M5  (Golgi)

6237. YDR497C M8 GLNG Golgi N linked glycosylation II sec ManII complex
   H2O + YDR497C_M8_M5 => D-mannose + YDR497C_M8_M3  (Golgi)

6238. YDR497C M8 GLNG Golgi N linked glycosylation III sec GnTI complex
   UDP-N-acetyl-alpha-D-glucosamine + YDR497C_M8_M3 => H+ + UDP + YDR497C_M8_GNG_M3GNA3  (Golgi)

6239. YDR497C M8 GLNG Golgi N linked glycosylation II sec GnTII complex
   UDP-N-acetyl-alpha-D-glucosamine + YDR497C_M8_GNG_M3GNA3 => H+ + UDP + YDR497C_M8_GNG_M3GNA4  (Golgi)

6240. YDR497C M8 GLNG Golgi N linked glycosylation II sec GalT complex
   2 UDP-D-galactose + YDR497C_M8_GNG_M3GNA4 => 2 UDP + YDR497C_M8_GNG_M3GNA4G2  (Golgi)

6241. YDR497C M8 GLNG Golgi N linked glycosylation II sec SiaT complex
   2 CMP-N-acetylneuraminate + YDR497C_M8_GNG_M3GNA4G2 => 2 CMP + YDR497C_M8_GNG_M3GNA4G2S2  (Golgi)

6242. YDR497C_M8_GNG_M3GNA4G2S2 Mature
   YDR497C_M8_GNG_M3GNA4G2S2 => YDR497C_M8_GNG_M3GNA4G2S2_mature  (Golgi)

6243. YDR503C ERAD misfold sec Kar2p complex
   7 H2O + 7 ATP + YDR503C => 7 H+ + 7 phosphate + 7 ADP + YDR503C_misf  (endoplasmic reticulum)

6244. YDR503C_ERAD2B
   YDR503C_misf => YDR503C_misf_G1  (endoplasmic reticulum)

6245. YDR503C_ER no real function3
   YDR503C_misf_G1 => YDR503C_misf_G2  (endoplasmic reticulum)

6246. YDR503C_ER no real function4
   YDR503C_misf_G2 => YDR503C_misf_G3  (endoplasmic reticulum)

6247. YDR503C_GPImisfoldII
   YDR503C_misf_G3 => YDR503C_misf_G4  (endoplasmic reticulum)

6248. YDR503C_Survaliancecplx formation of misfoled protein_Yos9p_Hrd3p_Hrd1p_Usa1p_Der1p
   YDR503C_misf_G4 => YDR503C_misf_G5  (endoplasmic reticulum)

6249. YDR503C_cycle_accumulation
   YDR503C_misf => YDR503C_misf2  (endoplasmic reticulum)

6250. YDR503C cycle accumulation sec acc kar2p complex
   70 H2O + 70 ATP + YDR503C_misf2 => 70 H+ + 70 phosphate + 70 ADP + YDR503C_misfolding_acc  (endoplasmic reticulum)

6251. YDR503C ERAD sec Dsk2p Rad23p Uba1p complex
   YDR503C_misf_G6 => YDR503C_misfolding  (cytoplasm)

6252. YDR503C_degradation_misfolding_c
   YDR503C_misfolding => YDR503C_subunit  (cytoplasm)

6253. r_YDR503C_subunit_degradation
   328 H2O + 328 ATP + YDR503C_subunit => 328 H+ + 328 phosphate + 6 L-glutamate + 9 L-methionine + 7 L-alanine + 4 L-glutamine + 328 ADP + 15 L-aspartate + 12 L-glycine + 14 L-arginine + 10 L-asparagine + 23 L-serine + 10 L-cysteine + 6 L-histidine + 22 L-isoleucine + 11 L-proline + 13 L-threonine + 7 L-tryptophan + 6 L-tyrosine + 33 L-leucine + 12 L-lysine + 13 L-phenylalanine + 21 L-valine  (cytoplasm)

6254. YDR503C_COPII_TransM_ERGL1B_sec_Sec12p_Sar1p_Sec23p_Sec24p_Bet1p_Bos1p_complex Pre budding complex forming for soluble proteins
   H2O + GTP + YDR503C => H+ + phosphate + GDP + YDR503C_COP_coated  (endoplasmic reticulum)

6255. YDR503C Mature
   YDR503C => YDR503C_mature  (Golgi)

6256. YDR508C folding into m
   YDR508C_peptide => YDR508C_folding  (mitochondrion)

6257. YDR508C Misfolding
   YDR508C_folding => YDR508C_misfolding  (mitochondrion)

6258. YDR508C Misfolding
   YDR508C_misfolding => YDR508C_subunit  (mitochondrion)

6259. YDR513W_DSB_PDI_BIP_NEFS_complex Formation of folding complex with Kar2ATP and disulfide bond formation
   3.6 H2O + 3.6 ATP + YDR513W => 3.6 H+ + 3.6 phosphate + 3.6 ADP + YDR513W_Kar2ATPcplx  (endoplasmic reticulum)

6260. YDR513W DSB ERAD sec Dsk2p Rad23p Uba1p complex
   YDR513W_DSB_misf_G6 => YDR513W_misfolding  (cytoplasm)

6261. YDR513W_degradation_misfolding_c
   YDR513W_misfolding => YDR513W_subunit  (cytoplasm)

6262. r_YDR513W_subunit_degradation
   158 H2O + 158 ATP + YDR513W_subunit => 158 H+ + 158 phosphate + 10 L-glutamate + 3 L-methionine + 8 L-alanine + 6 L-glutamine + 158 ADP + 4 L-aspartate + 7 L-glycine + 2 L-arginine + 6 L-asparagine + 8 L-serine + 2 L-cysteine + 2 L-histidine + 8 L-isoleucine + 5 L-proline + 8 L-threonine + 3 L-tyrosine + 13 L-leucine + 14 L-lysine + 4 L-phenylalanine + 10 L-valine  (cytoplasm)

6263. YDR513W_DSB Mature
   YDR513W_DSB => YDR513W_DSB_mature  (Golgi)

6264. YDR529C folding into m
   YDR529C_peptide => YDR529C_folding  (mitochondrion)

6265. YDR529C Misfolding
   YDR529C_folding => YDR529C_misfolding  (mitochondrion)

6266. YDR529C Misfolding
   YDR529C_misfolding => YDR529C_subunit  (mitochondrion)

6267. YDR530C folding into n
   YDR530C_peptide => YDR530C_folding  (nucleus)

6268. YDR530C Misfolding
   YDR530C_folding => YDR530C_misfolding  (nucleus)

6269. YDR530C Misfolding
   YDR530C_misfolding => YDR530C_subunit  (nucleus)

6270. YDR536W_degradation_misfolding_c
   YDR536W_misfolding => YDR536W_subunit  (cytoplasm)

6271. r_YDR536W_subunit_degradation
   739 H2O + 739 ATP + YDR536W_subunit => 739 H+ + 739 phosphate + 31 L-glutamate + 16 L-methionine + 43 L-alanine + 18 L-glutamine + 739 ADP + 22 L-aspartate + 46 L-glycine + 24 L-arginine + 27 L-asparagine + 46 L-serine + 9 L-cysteine + 8 L-histidine + 41 L-isoleucine + 15 L-proline + 40 L-threonine + 10 L-tryptophan + 20 L-tyrosine + 53 L-leucine + 25 L-lysine + 45 L-phenylalanine + 31 L-valine  (cytoplasm)

6272. YDR536W M8 GLNG Golgi N linked glycosylation I sec ManI complex
   6 H2O + YDR536W_M8 => 6 D-mannose + YDR536W_M8_M5  (Golgi)

6273. YDR536W M8 GLNG Golgi N linked glycosylation II sec ManII complex
   2 H2O + YDR536W_M8_M5 => 2 D-mannose + YDR536W_M8_M3  (Golgi)

6274. YDR536W M8 GLNG Golgi N linked glycosylation III sec GnTI complex
   2 UDP-N-acetyl-alpha-D-glucosamine + YDR536W_M8_M3 => 2 H+ + 2 UDP + YDR536W_M8_GNG_M3GNA3  (Golgi)

6275. YDR536W M8 GLNG Golgi N linked glycosylation II sec GnTII complex
   2 UDP-N-acetyl-alpha-D-glucosamine + YDR536W_M8_GNG_M3GNA3 => 2 H+ + 2 UDP + YDR536W_M8_GNG_M3GNA4  (Golgi)

6276. YDR536W M8 GLNG Golgi N linked glycosylation II sec GalT complex
   4 UDP-D-galactose + YDR536W_M8_GNG_M3GNA4 => 4 UDP + YDR536W_M8_GNG_M3GNA4G2  (Golgi)

6277. YDR536W M8 GLNG Golgi N linked glycosylation II sec SiaT complex
   4 CMP-N-acetylneuraminate + YDR536W_M8_GNG_M3GNA4G2 => 4 CMP + YDR536W_M8_GNG_M3GNA4G2S2  (Golgi)

6278. YDR536W_M8_GNG_M3GNA4G2S2 Mature
   YDR536W_M8_GNG_M3GNA4G2S2 => YDR536W_M8_GNG_M3GNA4G2S2_mature  (Golgi)

6279. YDR538W folding into m
   YDR538W_peptide => YDR538W_folding  (mitochondrion)

6280. YDR538W Misfolding
   YDR538W_folding => YDR538W_misfolding  (mitochondrion)

6281. YDR538W Misfolding
   YDR538W_misfolding => YDR538W_subunit  (mitochondrion)

6282. YEL004W ERAD misfold sec Kar2p complex
   9 H2O + 9 ATP + YEL004W => 9 H+ + 9 phosphate + 9 ADP + YEL004W_misf  (endoplasmic reticulum)

6283. YEL004W_ERAD2B
   YEL004W_misf => YEL004W_misf_G1  (endoplasmic reticulum)

6284. YEL004W_ER no real function3
   YEL004W_misf_G1 => YEL004W_misf_G2  (endoplasmic reticulum)

6285. YEL004W_ER no real function4
   YEL004W_misf_G2 => YEL004W_misf_G3  (endoplasmic reticulum)

6286. YEL004W_GPImisfoldII
   YEL004W_misf_G3 => YEL004W_misf_G4  (endoplasmic reticulum)

6287. YEL004W sec Cue1p Ubc6p Ubc7p Hrd1p Hrd3p Der1p complex
   YEL004W_misf_G4 => YEL004W_misf_G5  (endoplasmic reticulum)

6288. YEL004W_ERADM2_sec_Cue1p_Ubc6p_Ubc7p_Doa10p_complex
   YEL004W_misf_G4 => YEL004W_misf_G5  (endoplasmic reticulum)

6289. YEL004W_cycle_accumulation
   YEL004W_misf => YEL004W_misf2  (endoplasmic reticulum)

6290. YEL004W cycle accumulation sec acc kar2p complex
   90 H2O + 90 ATP + YEL004W_misf2 => 90 H+ + 90 phosphate + 90 ADP + YEL004W_misfolding_acc  (endoplasmic reticulum)

6291. YEL004W ERAD sec Dsk2p Rad23p Uba1p complex
   YEL004W_misf_G6 => YEL004W_misfolding  (cytoplasm)

6292. YEL004W_degradation_misfolding_c
   YEL004W_misfolding => YEL004W_subunit  (cytoplasm)

6293. r_YEL004W_subunit_degradation
   417 H2O + 417 ATP + YEL004W_subunit => 417 H+ + 417 phosphate + 9 L-glutamate + 4 L-methionine + 9 L-alanine + 11 L-glutamine + 417 ADP + 8 L-aspartate + 16 L-glycine + 12 L-arginine + 17 L-asparagine + 27 L-serine + 7 L-cysteine + 7 L-histidine + 29 L-isoleucine + 9 L-proline + 23 L-threonine + 3 L-tryptophan + 16 L-tyrosine + 44 L-leucine + 21 L-lysine + 30 L-phenylalanine + 20 L-valine  (cytoplasm)

6294. YEL004W_COPII_TransM_ERGL1B_sec_Sec12p_Sar1p_Sec23p_Sec24p_Bet1p_Bos1p_complex Pre budding complex forming for soluble proteins
   H2O + GTP + YEL004W => H+ + phosphate + GDP + YEL004W_COP_coated  (endoplasmic reticulum)

6295. YEL004W Mature
   YEL004W => YEL004W_mature  (Golgi)

6296. YEL004W_mature_GLER3_final demand
   YEL004W_mature => YEL004W_folding  (endoplasmic reticulum)

6297. YEL006W folding into m
   YEL006W_peptide => YEL006W_folding  (mitochondrion)

6298. YEL006W Misfolding
   YEL006W_folding => YEL006W_misfolding  (mitochondrion)

6299. YEL006W Misfolding
   YEL006W_misfolding => YEL006W_subunit  (mitochondrion)

6300. YEL017C A ERAD misfold sec Kar2p complex
   H2O + ATP + YEL017C_A => H+ + phosphate + ADP + YEL017C_A_misf  (endoplasmic reticulum)

6301. YEL017C_A_ERAD2B
   YEL017C_A_misf => YEL017C_A_misf_G1  (endoplasmic reticulum)

6302. YEL017C_A_ER no real function3
   YEL017C_A_misf_G1 => YEL017C_A_misf_G2  (endoplasmic reticulum)

6303. YEL017C_A_ER no real function4
   YEL017C_A_misf_G2 => YEL017C_A_misf_G3  (endoplasmic reticulum)

6304. YEL017C A GPImisfoldII
   YEL017C_A_misf_G3 => YEL017C_A_misf_G4  (endoplasmic reticulum)

6305. YEL017C_A_Survaliancecplx formation of misfoled protein_Yos9p_Hrd3p_Hrd1p_Usa1p_Der1p
   YEL017C_A_misf_G4 => YEL017C_A_misf_G5  (endoplasmic reticulum)

6306. YEL017C_A_cycle_accumulation
   YEL017C_A_misf => YEL017C_A_misf2  (endoplasmic reticulum)

6307. YEL017C A cycle accumulation sec acc kar2p complex
   10 H2O + 10 ATP + YEL017C_A_misf2 => 10 H+ + 10 phosphate + 10 ADP + YEL017C_A_misfolding_acc  (endoplasmic reticulum)

6308. YEL017C A ERAD sec Dsk2p Rad23p Uba1p complex
   YEL017C_A_misf_G6 => YEL017C_A_misfolding  (cytoplasm)

6309. YEL017C_A_degradation_misfolding_c
   YEL017C_A_misfolding => YEL017C_A_subunit  (cytoplasm)

6310. r_YEL017C_A_subunit_degradation
   28 H2O + 28 ATP + YEL017C_A_subunit => 28 H+ + 28 phosphate + L-methionine + 2 L-alanine + 3 L-glutamine + 28 ADP + L-glycine + 4 L-arginine + L-serine + 5 L-isoleucine + L-threonine + L-tryptophan + L-tyrosine + L-leucine + L-lysine + L-phenylalanine  (cytoplasm)

6311. YEL017C_A_COPII_TransM_ERGL1B_sec_Sec12p_Sar1p_Sec23p_Sec24p_Bet1p_Bos1p_complex Pre budding complex forming for soluble proteins
   H2O + GTP + YEL017C_A => H+ + phosphate + GDP + YEL017C_A_COP_coated  (endoplasmic reticulum)

6312. YEL017C_A Mature
   YEL017C_A => YEL017C_A_mature  (Golgi)

6313. YEL024W_DSB_PDI_BIP_NEFS_complex Formation of folding complex with Kar2ATP and disulfide bond formation
   5.4 H2O + 5.4 ATP + YEL024W => 5.4 H+ + 5.4 phosphate + 5.4 ADP + YEL024W_Kar2ATPcplx  (endoplasmic reticulum)

6314. YEL024W DSB ERAD sec Dsk2p Rad23p Uba1p complex
   YEL024W_DSB_misf_G6 => YEL024W_misfolding  (cytoplasm)

6315. YEL024W_degradation_misfolding_c
   YEL024W_misfolding => YEL024W_subunit  (cytoplasm)

6316. r_YEL024W_subunit_degradation
   279 H2O + 279 ATP + YEL024W_subunit => 279 H+ + 279 phosphate + 8 L-glutamate + 9 L-methionine + 18 L-alanine + 5 L-glutamine + 279 ADP + 14 L-aspartate + 18 L-glycine + 9 L-arginine + 7 L-asparagine + 18 L-serine + 5 L-cysteine + 5 L-histidine + 13 L-isoleucine + 12 L-proline + 11 L-threonine + 3 L-tryptophan + 5 L-tyrosine + 17 L-leucine + 15 L-lysine + 8 L-phenylalanine + 16 L-valine  (cytoplasm)

6317. YEL024W_DSB Mature
   YEL024W_DSB => YEL024W_DSB_mature  (Golgi)

6318. YEL027W ERAD misfold sec Kar2p complex
   4 H2O + 4 ATP + YEL027W => 4 H+ + 4 phosphate + 4 ADP + YEL027W_misf  (endoplasmic reticulum)

6319. YEL027W_ERAD2B
   YEL027W_misf => YEL027W_misf_G1  (endoplasmic reticulum)

6320. YEL027W_ER no real function3
   YEL027W_misf_G1 => YEL027W_misf_G2  (endoplasmic reticulum)

6321. YEL027W_ER no real function4
   YEL027W_misf_G2 => YEL027W_misf_G3  (endoplasmic reticulum)

6322. YEL027W_GPImisfoldII
   YEL027W_misf_G3 => YEL027W_misf_G4  (endoplasmic reticulum)

6323. YEL027W_Survaliancecplx formation of misfoled protein_Yos9p_Hrd3p_Hrd1p_Usa1p_Der1p
   YEL027W_misf_G4 => YEL027W_misf_G5  (endoplasmic reticulum)

6324. YEL027W_cycle_accumulation
   YEL027W_misf => YEL027W_misf2  (endoplasmic reticulum)

6325. YEL027W cycle accumulation sec acc kar2p complex
   40 H2O + 40 ATP + YEL027W_misf2 => 40 H+ + 40 phosphate + 40 ADP + YEL027W_misfolding_acc  (endoplasmic reticulum)

6326. YEL027W ERAD sec Dsk2p Rad23p Uba1p complex
   YEL027W_misf_G6 => YEL027W_misfolding  (cytoplasm)

6327. YEL027W_degradation_misfolding_c
   YEL027W_misfolding => YEL027W_subunit  (cytoplasm)

6328. r_YEL027W_subunit_degradation
   180 H2O + 180 ATP + YEL027W_subunit => 180 H+ + 180 phosphate + L-glutamate + 3 L-methionine + 15 L-alanine + 6 L-glutamine + 180 ADP + 3 L-aspartate + 20 L-glycine + 4 L-arginine + 2 L-asparagine + 9 L-serine + 4 L-cysteine + 14 L-isoleucine + 3 L-proline + 5 L-threonine + 5 L-tyrosine + 21 L-leucine + 3 L-lysine + 6 L-phenylalanine + 16 L-valine  (cytoplasm)

6329. YEL027W_COPII_TransM_ERGL1B_sec_Sec12p_Sar1p_Sec23p_Sec24p_Bet1p_Bos1p_complex Pre budding complex forming for soluble proteins
   H2O + GTP + YEL027W => H+ + phosphate + GDP + YEL027W_COP_coated  (endoplasmic reticulum)

6330. YEL027W Mature
   YEL027W => YEL027W_mature  (Golgi)

6331. YEL031W ERAD misfold sec Kar2p complex
   30 H2O + 30 ATP + YEL031W => 30 H+ + 30 phosphate + 30 ADP + YEL031W_misf  (endoplasmic reticulum)

6332. YEL031W_ERAD2B
   YEL031W_misf => YEL031W_misf_G1  (endoplasmic reticulum)

6333. YEL031W_ER no real function3
   YEL031W_misf_G1 => YEL031W_misf_G2  (endoplasmic reticulum)

6334. YEL031W_ER no real function4
   YEL031W_misf_G2 => YEL031W_misf_G3  (endoplasmic reticulum)

6335. YEL031W_GPImisfoldII
   YEL031W_misf_G3 => YEL031W_misf_G4  (endoplasmic reticulum)

6336. YEL031W_Survaliancecplx formation of misfoled protein_Yos9p_Hrd3p_Hrd1p_Usa1p_Der1p
   YEL031W_misf_G4 => YEL031W_misf_G5  (endoplasmic reticulum)

6337. YEL031W_cycle_accumulation
   YEL031W_misf => YEL031W_misf2  (endoplasmic reticulum)

6338. YEL031W cycle accumulation sec acc kar2p complex
   300 H2O + 300 ATP + YEL031W_misf2 => 300 H+ + 300 phosphate + 300 ADP + YEL031W_misfolding_acc  (endoplasmic reticulum)

6339. YEL031W ERAD sec Dsk2p Rad23p Uba1p complex
   YEL031W_misf_G6 => YEL031W_misfolding  (cytoplasm)

6340. YEL031W_degradation_misfolding_c
   YEL031W_misfolding => YEL031W_subunit  (cytoplasm)

6341. r_YEL031W_subunit_degradation
   1579 H2O + 1579 ATP + YEL031W_subunit => 1579 H+ + 1579 phosphate + 75 L-glutamate + 32 L-methionine + 93 L-alanine + 41 L-glutamine + 1579 ADP + 61 L-aspartate + 72 L-glycine + 44 L-arginine + 46 L-asparagine + 89 L-serine + 13 L-cysteine + 21 L-histidine + 83 L-isoleucine + 63 L-proline + 68 L-threonine + 12 L-tryptophan + 35 L-tyrosine + 136 L-leucine + 82 L-lysine + 69 L-phenylalanine + 81 L-valine  (cytoplasm)

6342. YEL031W_COPII_TransM_ERGL1B_sec_Sec12p_Sar1p_Sec23p_Sec24p_Bet1p_Bos1p_complex Pre budding complex forming for soluble proteins
   H2O + GTP + YEL031W => H+ + phosphate + GDP + YEL031W_COP_coated  (endoplasmic reticulum)

6343. YEL031W Mature
   YEL031W => YEL031W_mature  (Golgi)

6344. YEL039C folding into m
   YEL039C_peptide => YEL039C_folding  (mitochondrion)

6345. YEL039C Misfolding
   YEL039C_folding => YEL039C_misfolding  (mitochondrion)

6346. YEL039C Misfolding
   YEL039C_misfolding => YEL039C_subunit  (mitochondrion)

6347. YEL042W_degradation_misfolding_c
   YEL042W_misfolding => YEL042W_subunit  (cytoplasm)

6348. r_YEL042W_subunit_degradation
   646 H2O + 646 ATP + YEL042W_subunit => 646 H+ + 646 phosphate + 31 L-glutamate + 7 L-methionine + 28 L-alanine + 14 L-glutamine + 646 ADP + 34 L-aspartate + 37 L-glycine + 13 L-arginine + 24 L-asparagine + 43 L-serine + 11 L-cysteine + 9 L-histidine + 28 L-isoleucine + 32 L-proline + 32 L-threonine + 4 L-tryptophan + 15 L-tyrosine + 51 L-leucine + 35 L-lysine + 21 L-phenylalanine + 29 L-valine  (cytoplasm)

6349. YEL042W M8 GLNG Golgi N linked glycosylation I sec ManI complex
   9 H2O + YEL042W_M8 => 9 D-mannose + YEL042W_M8_M5  (Golgi)

6350. YEL042W M8 GLNG Golgi N linked glycosylation II sec ManII complex
   3 H2O + YEL042W_M8_M5 => 3 D-mannose + YEL042W_M8_M3  (Golgi)

6351. YEL042W M8 GLNG Golgi N linked glycosylation III sec GnTI complex
   3 UDP-N-acetyl-alpha-D-glucosamine + YEL042W_M8_M3 => 3 H+ + 3 UDP + YEL042W_M8_GNG_M3GNA3  (Golgi)

6352. YEL042W M8 GLNG Golgi N linked glycosylation II sec GnTII complex
   3 UDP-N-acetyl-alpha-D-glucosamine + YEL042W_M8_GNG_M3GNA3 => 3 H+ + 3 UDP + YEL042W_M8_GNG_M3GNA4  (Golgi)

6353. YEL042W M8 GLNG Golgi N linked glycosylation II sec GalT complex
   6 UDP-D-galactose + YEL042W_M8_GNG_M3GNA4 => 6 UDP + YEL042W_M8_GNG_M3GNA4G2  (Golgi)

6354. YEL042W M8 GLNG Golgi N linked glycosylation II sec SiaT complex
   6 CMP-N-acetylneuraminate + YEL042W_M8_GNG_M3GNA4G2 => 6 CMP + YEL042W_M8_GNG_M3GNA4G2S2  (Golgi)

6355. YEL042W_M8_GNG_M3GNA4G2S2 Mature
   YEL042W_M8_GNG_M3GNA4G2S2 => YEL042W_M8_GNG_M3GNA4G2S2_mature  (Golgi)

6356. YEL051W ERAD misfold sec Kar2p complex
   6 H2O + 6 ATP + YEL051W => 6 H+ + 6 phosphate + 6 ADP + YEL051W_misf  (endoplasmic reticulum)

6357. YEL051W_ERAD2B
   YEL051W_misf => YEL051W_misf_G1  (endoplasmic reticulum)

6358. YEL051W_ER no real function3
   YEL051W_misf_G1 => YEL051W_misf_G2  (endoplasmic reticulum)

6359. YEL051W_ER no real function4
   YEL051W_misf_G2 => YEL051W_misf_G3  (endoplasmic reticulum)

6360. YEL051W_GPImisfoldII
   YEL051W_misf_G3 => YEL051W_misf_G4  (endoplasmic reticulum)

6361. YEL051W_Survaliancecplx formation of misfoled protein_Yos9p_Hrd3p_Hrd1p_Usa1p_Der1p
   YEL051W_misf_G4 => YEL051W_misf_G5  (endoplasmic reticulum)

6362. YEL051W_cycle_accumulation
   YEL051W_misf => YEL051W_misf2  (endoplasmic reticulum)

6363. YEL051W cycle accumulation sec acc kar2p complex
   60 H2O + 60 ATP + YEL051W_misf2 => 60 H+ + 60 phosphate + 60 ADP + YEL051W_misfolding_acc  (endoplasmic reticulum)

6364. YEL051W ERAD sec Dsk2p Rad23p Uba1p complex
   YEL051W_misf_G6 => YEL051W_misfolding  (cytoplasm)

6365. YEL051W_degradation_misfolding_c
   YEL051W_misfolding => YEL051W_subunit  (cytoplasm)

6366. r_YEL051W_subunit_degradation
   332 H2O + 332 ATP + YEL051W_subunit => 332 H+ + 332 phosphate + 27 L-glutamate + 7 L-methionine + 22 L-alanine + 17 L-glutamine + 332 ADP + 15 L-aspartate + 13 L-glycine + 21 L-arginine + 10 L-asparagine + 14 L-serine + L-histidine + 15 L-isoleucine + 4 L-proline + 16 L-threonine + 8 L-tyrosine + 20 L-leucine + 19 L-lysine + 9 L-phenylalanine + 19 L-valine  (cytoplasm)

6367. YEL051W_s_COPII_normal_ERGL1A_sec_Sec12p_Sar1p_Sec23p_Sec24p_Erv29p_Bet1p_Bos1p_complex Pre budding complex forming for soluble proteins
   H2O + GTP + YEL051W => H+ + phosphate + GDP + YEL051W_COP_coated  (endoplasmic reticulum)

6368. YEL051W Mature
   YEL051W => YEL051W_mature  (Golgi)

6369. YEL058W folding into n
   YEL058W_peptide => YEL058W_folding  (nucleus)

6370. YEL058W Misfolding
   YEL058W_folding => YEL058W_misfolding  (nucleus)

6371. YEL058W Misfolding
   YEL058W_misfolding => YEL058W_subunit  (nucleus)

6372. YEL063C ERAD misfold sec Kar2p complex
   15 H2O + 15 ATP + YEL063C => 15 H+ + 15 phosphate + 15 ADP + YEL063C_misf  (endoplasmic reticulum)

6373. YEL063C_ERAD2B
   YEL063C_misf => YEL063C_misf_G1  (endoplasmic reticulum)

6374. YEL063C_ER no real function3
   YEL063C_misf_G1 => YEL063C_misf_G2  (endoplasmic reticulum)

6375. YEL063C_ER no real function4
   YEL063C_misf_G2 => YEL063C_misf_G3  (endoplasmic reticulum)

6376. YEL063C_GPImisfoldII
   YEL063C_misf_G3 => YEL063C_misf_G4  (endoplasmic reticulum)

6377. YEL063C_Survaliancecplx formation of misfoled protein_Yos9p_Hrd3p_Hrd1p_Usa1p_Der1p
   YEL063C_misf_G4 => YEL063C_misf_G5  (endoplasmic reticulum)

6378. YEL063C_cycle_accumulation
   YEL063C_misf => YEL063C_misf2  (endoplasmic reticulum)

6379. YEL063C cycle accumulation sec acc kar2p complex
   150 H2O + 150 ATP + YEL063C_misf2 => 150 H+ + 150 phosphate + 150 ADP + YEL063C_misfolding_acc  (endoplasmic reticulum)

6380. YEL063C ERAD sec Dsk2p Rad23p Uba1p complex
   YEL063C_misf_G6 => YEL063C_misfolding  (cytoplasm)

6381. YEL063C_degradation_misfolding_c
   YEL063C_misfolding => YEL063C_subunit  (cytoplasm)

6382. r_YEL063C_subunit_degradation
   767 H2O + 767 ATP + YEL063C_subunit => 767 H+ + 767 phosphate + 28 L-glutamate + 14 L-methionine + 50 L-alanine + 12 L-glutamine + 767 ADP + 19 L-aspartate + 49 L-glycine + 22 L-arginine + 20 L-asparagine + 41 L-serine + 5 L-cysteine + 8 L-histidine + 57 L-isoleucine + 25 L-proline + 38 L-threonine + 16 L-tryptophan + 21 L-tyrosine + 46 L-leucine + 29 L-lysine + 50 L-phenylalanine + 41 L-valine  (cytoplasm)

6383. YEL063C_COPII_TransM_ERGL1B_sec_Sec12p_Sar1p_Sec23p_Sec24p_Bet1p_Bos1p_complex Pre budding complex forming for soluble proteins
   H2O + GTP + YEL063C => H+ + phosphate + GDP + YEL063C_COP_coated  (endoplasmic reticulum)

6384. YEL063C Mature
   YEL063C => YEL063C_mature  (Golgi)

6385. YEL069C ERAD misfold sec Kar2p complex
   14 H2O + 14 ATP + YEL069C => 14 H+ + 14 phosphate + 14 ADP + YEL069C_misf  (endoplasmic reticulum)

6386. YEL069C_ERAD2B
   YEL069C_misf => YEL069C_misf_G1  (endoplasmic reticulum)

6387. YEL069C_ER no real function3
   YEL069C_misf_G1 => YEL069C_misf_G2  (endoplasmic reticulum)

6388. YEL069C_ER no real function4
   YEL069C_misf_G2 => YEL069C_misf_G3  (endoplasmic reticulum)

6389. YEL069C_GPImisfoldII
   YEL069C_misf_G3 => YEL069C_misf_G4  (endoplasmic reticulum)

6390. YEL069C_Survaliancecplx formation of misfoled protein_Yos9p_Hrd3p_Hrd1p_Usa1p_Der1p
   YEL069C_misf_G4 => YEL069C_misf_G5  (endoplasmic reticulum)

6391. YEL069C_cycle_accumulation
   YEL069C_misf => YEL069C_misf2  (endoplasmic reticulum)

6392. YEL069C cycle accumulation sec acc kar2p complex
   140 H2O + 140 ATP + YEL069C_misf2 => 140 H+ + 140 phosphate + 140 ADP + YEL069C_misfolding_acc  (endoplasmic reticulum)

6393. YEL069C ERAD sec Dsk2p Rad23p Uba1p complex
   YEL069C_misf_G6 => YEL069C_misfolding  (cytoplasm)

6394. YEL069C_degradation_misfolding_c
   YEL069C_misfolding => YEL069C_subunit  (cytoplasm)

6395. r_YEL069C_subunit_degradation
   733 H2O + 733 ATP + YEL069C_subunit => 733 H+ + 733 phosphate + 27 L-glutamate + 17 L-methionine + 36 L-alanine + 13 L-glutamine + 733 ADP + 21 L-aspartate + 53 L-glycine + 19 L-arginine + 17 L-asparagine + 44 L-serine + 14 L-cysteine + 6 L-histidine + 48 L-isoleucine + 22 L-proline + 25 L-threonine + 13 L-tryptophan + 25 L-tyrosine + 53 L-leucine + 29 L-lysine + 40 L-phenylalanine + 43 L-valine  (cytoplasm)

6396. YEL069C_COPII_TransM_ERGL1B_sec_Sec12p_Sar1p_Sec23p_Sec24p_Bet1p_Bos1p_complex Pre budding complex forming for soluble proteins
   H2O + GTP + YEL069C => H+ + phosphate + GDP + YEL069C_COP_coated  (endoplasmic reticulum)

6397. YEL069C Mature
   YEL069C => YEL069C_mature  (Golgi)

6398. YER005W ERAD misfold sec Kar2p complex
   16 H2O + 16 ATP + YER005W => 16 H+ + 16 phosphate + 16 ADP + YER005W_misf  (endoplasmic reticulum)

6399. YER005W_ERAD2B
   YER005W_misf => YER005W_misf_G1  (endoplasmic reticulum)

6400. YER005W_ER no real function3
   YER005W_misf_G1 => YER005W_misf_G2  (endoplasmic reticulum)

6401. YER005W_ER no real function4
   YER005W_misf_G2 => YER005W_misf_G3  (endoplasmic reticulum)